EMBL GEMs Leminorella grimontii ATCC 33999 DSM 5078: Purine and Pyrimidine Biosynthesis
Organism: Leminorella grimontii ATCC 33999 DSM 5078
24 reactions and 26 genes.
The model file names no subsystems; reactions are grouped by the subsystem or pathway that their identifiers have in BiGG, VMH, KEGG or MetaCyc, so a group may be only a fragment of its pathway.

- 5-amino-1-(5-phospho-D-ribosyl)imidazole-4-carboxylate <-> 5-phosphoribosyl-5-carboxyaminoimidazole in the cytosol. Phosphoribosylaminoimidazole carboxylase (mutase rxn) (EC 5.4.99.18), encoded by WP_027272750.1.
- L-Aspartate + Carbamoyl phosphate -> N-Carbamoyl-L-aspartate + H+ + Phosphate in the cytosol. Aspartate carbamoyltransferase (EC 2.1.3.2), encoded by WP_027274260.1.
- (S)-Dihydroorotate + H2O <-> N-Carbamoyl-L-aspartate + H+ in the cytosol. Dihydroorotase (EC 3.5.2.3), encoded by WP_027273681.1 or WP_027274259.1 or WP_027275609.1 or WP_036023564.1.
- ATP + L-Glutamine + H2O + UTP -> ADP + CTP + L-Glutamate + 2 H+ + Phosphate in the cytosol. CTP synthase (glutamine) (EC 6.3.4.2), encoded by WP_027275909.1.
- (S)-Dihydroorotate + Ubiquinone-8 -> Orotate + Ubiquinol-8 in the cytosol. Dihydoorotic acid dehydrogenase (quinone8), encoded by WP_027274544.1.
- Orotidine 5'-phosphate + Diphosphate <-> Orotate + 5-Phospho-alpha-D-ribose 1-diphosphate in the cytosol. Orotate phosphoribosyltransferase (EC 2.4.2.10), encoded by WP_027273666.1.
- L-Glutamine + H2O + 5-Phospho-alpha-D-ribose 1-diphosphate -> L-Glutamate + Diphosphate + 5-Phospho-beta-D-ribosylamine in the cytosol. Glutamine phosphoribosyldiphosphate amidotransferase (EC 2.4.2.14), encoded by WP_027272725.1.
- ATP + Glycine + 5-Phospho-beta-D-ribosylamine <-> ADP + N1-(5-Phospho-D-ribosyl)glycinamide + H+ + Phosphate in the cytosol. Phosphoribosylglycinamide synthase (EC 6.3.4.13), encoded by WP_027275785.1.
- 10-Formyltetrahydrofolate + N1-(5-Phospho-D-ribosyl)glycinamide <-> N2-Formyl-N1-(5-phospho-D-ribosyl)glycinamide + H+ + 5,6,7,8-Tetrahydrofolate in the cytosol. Phosphoribosylglycinamide formyltransferase (EC 2.1.2.2), encoded by WP_027274016.1.
- ATP + N2-Formyl-N1-(5-phospho-D-ribosyl)glycinamide + L-Glutamine + H2O -> ADP + 2-(Formamido)-N1-(5-phospho-D-ribosyl)acetamidine + L-Glutamate + H+ + Phosphate in the cytosol. Phosphoribosylformylglycinamidine synthase (EC 6.3.5.3), encoded by WP_027274114.1.
- ATP + 2-(Formamido)-N1-(5-phospho-D-ribosyl)acetamidine -> ADP + 5-amino-1-(5-phospho-D-ribosyl)imidazole + 2 H+ + Phosphate in the cytosol. Phosphoribosylaminoimidazole synthase (EC 6.3.3.1), encoded by WP_027274015.1.
- 5-amino-1-(5-phospho-D-ribosyl)imidazole + ATP + Bicarbonate -> 5-phosphoribosyl-5-carboxyaminoimidazole + ADP + H+ + Phosphate in the cytosol. Phosphoribosylaminoimidazole carboxylase (EC 6.3.4.18), encoded by WP_027272749.1.
- 10-Formyltetrahydrofolate + 5-Amino-1-(5-Phospho-D-ribosyl)imidazole-4-carboxamide <-> 5-Formamido-1-(5-phospho-D-ribosyl)imidazole-4-carboxamide + 5,6,7,8-Tetrahydrofolate in the cytosol. Phosphoribosylaminoimidazolecarboxamide formyltransferase (EC 2.1.2.3), encoded by WP_027275784.1.
- H2O + IMP <-> 5-Formamido-1-(5-phospho-D-ribosyl)imidazole-4-carboxamide in the cytosol. IMP cyclohydrolase (EC 3.5.4.10), encoded by WP_027275784.1.
- (S)-Dihydroorotate + Menaquinone 8 -> Menaquinol 8 + Orotate in the cytosol. Dihydroorotic acid (menaquinone-8), encoded by WP_027274544.1.
- H+ + Orotidine 5'-phosphate -> CO2 + UMP in the cytosol. Orotidine-5'-phosphate decarboxylase (EC 4.1.1.23), encoded by WP_027273076.1.
- 5-amino-1-(5-phospho-D-ribosyl)imidazole-4-carboxylate + L-Aspartate + ATP -> (S)-2-[5-Amino-1-(5-phospho-D-ribosyl)imidazole-4-carboxamido]succinate + ADP + H+ + Phosphate in the cytosol. Phosphoribosylaminoimidazolesuccinocarboxamide synthase (EC 6.3.2.6), encoded by WP_027274001.1 or WP_027275600.1.
- (S)-2-[5-Amino-1-(5-phospho-D-ribosyl)imidazole-4-carboxamido]succinate <-> 5-Amino-1-(5-Phospho-D-ribosyl)imidazole-4-carboxamide + Fumarate in the cytosol. Adenylosuccinate lyase (EC 4.3.2.2), encoded by WP_027273432.1 or WP_027275759.1.
- N6-(1,2-Dicarboxyethyl)-AMP <-> AMP + Fumarate in the cytosol. Adenylsuccinate lyase (EC 4.3.2.2), encoded by WP_027273432.1 or WP_027275759.1.
- L-Aspartate + GTP + IMP -> N6-(1,2-Dicarboxyethyl)-AMP + GDP + 2 H+ + Phosphate in the cytosol. Adenylosuccinate synthase (EC 6.3.4.4), encoded by WP_027276108.1.
- GMP + 2 H+ + Nicotinamide adenine dinucleotide phosphate - reduced -> IMP + Nicotinamide adenine dinucleotide phosphate + Ammonium in the cytosol. GMP reductase (EC 1.7.1.7), encoded by WP_027274673.1.
- H2O + IMP + Nicotinamide adenine dinucleotide -> H+ + Nicotinamide adenine dinucleotide - reduced + Xanthosine 5'-phosphate in the cytosol. IMP dehydrogenase (EC 1.1.1.205), encoded by WP_027274070.1.
- ATP + Ammonium + Xanthosine 5'-phosphate -> AMP + GMP + 2 H+ + Diphosphate in the cytosol. GMP synthase (EC 6.3.5.2), encoded by WP_027274638.1.
- ATP + L-Glutamine + H2O + Xanthosine 5'-phosphate -> AMP + L-Glutamate + GMP + 2 H+ + Diphosphate in the cytosol. GMP synthase (EC 6.3.5.2), encoded by WP_027274069.1 or WP_027274638.1.

Genes: WP_027273432.1, WP_027275759.1, WP_027276108.1, WP_027275784.1, WP_027272749.1, WP_027272750.1, WP_027274260.1, WP_027275909.1, WP_027274544.1, WP_027273681.1, WP_027274259.1, WP_027275609.1, WP_036023564.1, WP_027274016.1, WP_027272725.1, WP_027274673.1, WP_027274638.1, WP_027274069.1, WP_027274070.1, WP_027273076.1, WP_027273666.1, WP_027275785.1, WP_027274015.1, WP_027274001.1, WP_027275600.1, WP_027274114.1